Co-Culture Model (esig626/Metabolic_Networks): VITAMIN A METABOLISM
Organism: an organism or community that the file does not name
18 reactions.
The model file names no subsystems; reactions are grouped by the subsystem or pathway that their identifiers have in BiGG, VMH, KEGG or MetaCyc, so a group may be only a fragment of its pathway.

- Fatty acid 9-cis-retinol + H2O <=> R total 2 position + H+ + 9-cis-retinol in the cytoplasm. Retinyl ester hydrolase (9-cis), no gene assigned.
- H2O + Fatty acid retinol <=> R total 2 position + H+ + All-trans-Retinol in the cytoplasm. Retinyl ester hydrolase, no gene assigned.
- Fatty acid 11-cis-retinol + H2O <=> R total 2 position + H+ + 11-cis-Retinol in the cytoplasm. Retinyl ester hydrolase (11-cis), no gene assigned.
- NAD+ + 11-cis-Retinol <=> H+ + NADH + 11-cis-Retinal in the cytoplasm. Retinol dehydrogenase (11-cis,NADH) (EC 1.1.1.315), no gene assigned.
- NADP+ + 11-cis-Retinol <=> H+ + NADPH + 11-cis-Retinal in the cytoplasm. Retinol dehydrogenase (11-cis,NADPH) (EC 1.1.1.-), no gene assigned.
- NAD+ + All-trans-Retinol <=> H+ + NADH + All-trans-Retinal in the cytoplasm. Retinol dehydrogenase (all-trans) (EC 1.1.1.1, 1.1.1.105), no gene assigned.
- H2O + NADP+ + All-trans-Retinal <=> 2 H+ + NADPH + Retinoate in the cytoplasm. Retinal dehydrogenase (NADPH), no gene assigned.
- Retinoate <=> 13-cis-retinoate in the cytoplasm. 13-cis-retinoic acid isomerase, no gene assigned.
- H2O + NADP+ + Cis-13-retinal <=> 13-cis-retinoate + 2 H+ + NADPH in the cytoplasm. Retinal dehydrogenase (NADPH), no gene assigned.
- NADP+ + All-trans-Retinol <=> H+ + NADPH + All-trans-Retinal in the cytoplasm. Retinol dehydrogenase (all-trans,NADPH) (EC 1.1.1.-, 1.1.1.300), no gene assigned.
- Rtotal2coa c + All-trans-Retinol <=> CoA + Fatty acid retinol in the cytoplasm. Retinol acyltransferase, no gene assigned.
- All-trans-Retinol <=> Cis-13-retinol in the cytoplasm. Retinol isomerase (13-cis), no gene assigned.
- NAD+ + Cis-13-retinol <=> H+ + NADH + Cis-13-retinal in the cytoplasm. Retinol dehydrogenase (13-cis,NADH), no gene assigned.
- NAD+ + 9-cis-retinol <=> H+ + NADH + Cis-9-retinal in the cytoplasm. Retinol dehydrogenase (9-cis,NADH) (EC 1.1.1.315), no gene assigned.
- NADP+ + 9-cis-retinol <=> H+ + NADPH + Cis-9-retinal in the cytoplasm. Retinol dehydrogenase (9-cis,NADPH) (EC 1.1.1.-), no gene assigned.
- H2O + Fatty acid retinol <=> R total 2 position + H+ + All-trans-Retinol in the extracellular. Retinyl ester hydrolase, extracellular, no gene assigned.
- Retinoate + UDP-D-glucuronate <=> Retinoyl glucuronide + UDP C9H11N2O12P2 in the endoplasmic_reticulum. UDP-glucuronosyltransferase 1-10 precursor, microsomal (EC 2.4.1.17), no gene assigned.
- 13-cis-retinoate + UDP-D-glucuronate <=> 13-cis-retinoyl glucuronide + UDP C9H11N2O12P2 in the endoplasmic_reticulum. UDP-glucuronosyltransferase 1-10 precursor, microsomal (13-cis), no gene assigned.